Cardiolipin Biosynthesis CL(15:0/15:0/18:1(11Z)/20:1(11Z)) (SMP0010603, PW011461)

Organism: Saccharomyces cerevisiae
Category: Metabolic

Description:
The biosynthesis of cardiolipin (CL) begins in the endoplasmic reticulum. Glycerone phosphate interacts with an NADPH resulting in the release of NADP and glycerol 3-phosphate. Glycerol 3-phosphate reacts with glycerol-3-phosphate O-acyltransferase resulting in the release of 1-acyl-sn-glycerol 3-phosphate (lysophosphatidic acid or LysoPA). The resulting compound reacts with an acyl-CoA via lysophosphatidate acyltransferase, resulting in the release of a phosphatidic acid (PA or 1,2-diacyl-sn-glycerol 3-phosphate). Phosphatidic acid is transported to the mitochondrial outer membrane. Once in, it gets transported into the mitochondrial inner membrane. The phosphatidic acid reacts with cytidine triphosphate through a phosphatidate cytidyltransferase resulting in the release of a CDP-diacylglycerol (CDP-DG). The resulting compound reacts with a glycerol 3-phosphate through a CDP-diacylglycerol-glycerol-3-phosphate 3-phosphatidyltransferase resulting in the release of cytidine monophosphate and phosphatidylglycerophosphate (PGP). PGP reacts with phosphatidylglycerophosphatase GEP4 resulting in the release of phosphatidylglycerol (PG). PG reacts with a CDP-DG through a cardiolipin synthase resulting in the release of CL and cytidine monophosphate. Cardiolipin remodelling begins with the removal of an acyl chain to form 1-monolysocardiolipin (1-MLCL) via the lipase Cld1p. This is followed by the enzyme Taz1p transferring an acyl chain from a phospholipid (e.g. phosphatidylcholine) to reform cardiolipin.

Reactions and transport:
1. Hydrogen Ion + Glycerone phosphate + NADPH => NADP + Glycerol 3-phosphate
2. (2E)-Hexadecenoyl-CoA + Glycerol 3-phosphate => Coenzyme A + 1-palmitoylglycerol 3-phosphate; enzyme: Glycerol-3-phosphate O-acyltransferase (GPT2, SCT1)
3. Palmityl-CoA + 1-palmitoylglycerol 3-phosphate => Coenzyme A + PA(15:0/15:0); enzyme: oleoyl-CoA: lysophosphatidate acyltransferase (LOA1, ALE1, TGL4, SLC1, TGL5)
4. Transport: PA(15:0/15:0) [Mitochondrial Outer Membrane] => PA(15:0/15:0) [Inner Membrane]; transporter: Ups1/Mdm35p heterodimer (UPS1, MDM35)
5. Transport: PA(15:0/15:0) [Endoplasmic Reticulum] => PA(15:0/15:0) [Mitochondrial Outer Membrane]; transporter: ERMES COMPLEX (MMM1, MDM12, MDM10, MDM34)
6. Cytidine triphosphate + Hydrogen Ion + PA(15:0/15:0) => CDP-DG(15:0/15:0) + Pyrophosphate; enzyme: Phosphatidate cytidylyltransferase (CDS1, TAM41); EC 2.7.7.41
7. CDP-DG(15:0/15:0) + Glycerol 3-phosphate => Cytidine monophosphate + PGP(15:0/15:0) + Hydrogen Ion; enzyme: CDP-diacylglycerol--glycerol-3-phosphate 3-phosphatidyltransferase (PGS1); EC 2.7.8.5
8. Water + PGP(15:0/15:0) => PG(15:0/15:0) + Phosphate; enzyme: Phosphatidylglycerophosphatase GEP4, mitochondrial (GEP4); EC 3.1.3.27
9. PG(15:0/15:0) + CDP-DG(18:1(11Z)/20:1(11Z)) => Cytidine monophosphate + Hydrogen Ion + CL(15:0/15:0/18:1(11Z)/20:1(11Z)); enzyme: Cardiolipin synthase (CMP-forming) (CRD1); EC 2.7.8.41
10. CL(15:0/15:0/18:1(11Z)/20:1(11Z)) => CL(15:0/15:0/18:1(11Z)/20:1(11Z)) (the change is not specified)
11. CL(15:0/15:0/18:1(11Z)/20:1(11Z)) => 1-MLCL(0:0/16:0/16:0/16:0); enzyme: lipase Cldp1 (CENPK1137D_3078)
12. 1-MLCL(0:0/16:0/16:0/16:0) => 2-MLCL(16:0/16:0/16:0/0:0)
13. 2-MLCL(16:0/16:0/16:0/0:0) => 2-MLCL(16:0/16:0/16:0/0:0) (the change is not specified)
14. 2-MLCL(16:0/16:0/16:0/0:0) => CL(15:0/15:0/18:1(11Z)/20:1(11Z)); enzyme: transacylase Taz1p (CENPK1137D_1833)

Proteins:
Glycerol-3-phosphate O-acyltransferase 2 (GPT2, P36148); Glycerol-3-phosphate O-acyltransferase 1 (SCT1, P32784); acyl-CoA:lyso-phospholipid acyltransferase (ALE1, Q08548); Probable 1-acyl-sn-glycerol-3-phosphate acyltransferase (SLC1, P33333); Lipase 4 (TGL4, P36165); Lysophosphatidic acid:oleoyl-CoA acyltransferase 1 (LOA1, Q06508); Lipase 5 (TGL5, Q12043); CDP-diacylglycerol--glycerol-3-phosphate 3-phosphatidyltransferase (PGS1, P25578); Phosphatidate cytidylyltransferase, mitochondrial (TAM41, P53230); Phosphatidylglycerophosphatase GEP4, mitochondrial (GEP4, P38812); Protein UPS1, mitochondrial (UPS1, Q05776); Mitochondrial distribution and morphology protein 34 (MDM34, P53083); Phosphatidate cytidylyltransferase (CDS1, P38221); Mitochondrial distribution and morphology protein 35 (MDM35, O60200); Maintenance of mitochondrial morphology protein 1 (MMM1, P41800); Mitochondrial distribution and morphology protein 10 (MDM10, P18409); Mitochondrial distribution and morphology protein 12 (MDM12, Q92328); Cardiolipin synthase (CMP-forming) (CRD1, Q07560); lipase Cldp1 (CENPK1137D_3078, N1P9W4); transacylase Taz1p (CENPK1137D_1833, N1NWI7)

Metabolites:
(2E)-Hexadecenoyl-CoA; 1-MLCL(0:0/16:0/16:0/16:0); 1-palmitoylglycerol 3-phosphate; 2-MLCL(16:0/16:0/16:0/0:0); CDP-DG(15:0/15:0); CDP-DG(18:1(11Z)/20:1(11Z)); CL(15:0/15:0/18:1(11Z)/20:1(11Z)); Coenzyme A; Cytidine monophosphate; Cytidine triphosphate; Glycerol 3-phosphate; Glycerone phosphate; Hydrogen Ion; NADP; NADPH; PA(15:0/15:0); PG(15:0/15:0); PGP(15:0/15:0); Palmityl-CoA; Phosphate; Pyrophosphate; Water